One subsystem of Lactobacillus crispatus MV-3A-US (Tjmoutinho/Lactobacillus), a genome-scale metabolic model of Lactobacillus crispatus: 8 reactions and 5 genes.
The model file names no subsystems; reactions are grouped by the subsystem or pathway that their identifiers have in BiGG, VMH, KEGG or MetaCyc, so a group may be only a fragment of its pathway.

1. D-ribulose 5-phosphate formate-lyase (L-3,4-dihydroxybutan-2-one 4-phosphate-forming), EC 4.1.99.12
   D-Ribulose5-phosphate → Formate + H+ + 3-4-dihydroxy-2-butanone4-phosphate  (cytosol)
   Genes: 575597_._3_._peg_._359 and 575597_._3_._peg_._359

2. 5-amino-6-(D-ribitylamino)uracil butanedionetransferase, EC 2.5.1.78
   4--1-D-Ribitylamino-5-aminouracil + 3-4-dihydroxy-2-butanone4-phosphate ⇌ 2 H2O + Phosphate + H+ + 6-7-Dimethyl-8--1-D-ribityllumazine  (cytosol)
   Genes: 575597_._3_._peg_._358

3. 6,7-Dimethyl-8-(1-D-ribityl)lumazine:6,7-dimethyl-8-(1-D-ribityl)lumazine 2,3-butanediyltransferase, EC 2.5.1.9
   H+ + 2 6-7-Dimethyl-8--1-D-ribityllumazine → Riboflavin + 4--1-D-Ribitylamino-5-aminouracil  (cytosol)
   Genes: 575597_._3_._peg_._360

4. ATP:riboflavin 5'-phosphotransferase, EC 2.7.1.26
   ATP + Riboflavin ⇌ ADP + FMN + H+  (cytosol)
   Genes: 575597_._3_._peg_._1204 and 575597_._3_._peg_._1204

5. ATP:FMN adenylyltransferase, EC 2.7.7.2
   ATP + FMN → PPi + FAD  (cytosol)
   Genes: 575597_._3_._peg_._1204 and 575597_._3_._peg_._1204

6. GTP 7,8-8,9-dihydrolase (diphosphate-forming), EC 3.5.4.25
   3 H2O + GTP → PPi + Formate + 3 H+ + 2,5-Diamino-6-(5'-phosphoribosylamino)-4-pyrimidineone  (cytosol)
   Genes: 575597_._3_._peg_._359

7. 2,5-Diamino-6-hydroxy-4-(5-phosphoribosylamino)-pyrimidine 2-aminohydrolase, EC 3.5.4.26
   H2O + H+ + 2,5-Diamino-6-(5'-phosphoribosylamino)-4-pyrimidineone → NH3 + 5-Amino-6--5-phosphoribosylaminouracil  (cytosol)
   Genes: 575597_._3_._peg_._361 and 575597_._3_._peg_._361

8. 5-amino-6-(5-phosphoribitylamino)uracil:NADP+ 1'-oxidoreductase, EC 1.1.1.193
   NADP + 5-Amino-6--5-phosphoribitylaminouracil ⇌ NADPH + H+ + 5-Amino-6--5-phosphoribosylaminouracil  (cytosol)
   Genes: 575597_._3_._peg_._361 or 575597_._3_._peg_._361

Genes: 575597_._3_._peg_._359, 575597_._3_._peg_._1204, 575597_._3_._peg_._358, 575597_._3_._peg_._360, 575597_._3_._peg_._361

Subsystem: Riboflavin metabolism